One subsystem of akk_GCF_023516715.1 (Zhangjyfree/fast-mic-manuscript), a genome-scale metabolic model of an organism or community that the file does not name: 33 reactions.

1. Butanoate:CoA ligase (AMP-forming), EC 6.2.1.2, 6.2.1.3
   ATP + CoA + Butyrate → PPi + H+ + AMP + Butyryl-CoA  (cytosol)
   KEGG R01176; MetaNetX MNXR106852

2. Palmitate:CoA ligase (AMP-forming), EC 6.2.1.2, 6.2.1.3
   ATP + CoA + Palmitate → PPi + H+ + AMP + Palmitoyl-CoA  (cytosol)
   KEGG R01280; MetaNetX MNXR99153

3. FACOAL140(ISO), EC 6.2.1.2, 6.2.1.3
   ATP + CoA + fa1 → PPi + AMP + fa1coa  (cytosol)

4. FACOAL150(anteiso), EC 6.2.1.2, 6.2.1.3
   ATP + CoA + fa4 → PPi + AMP + fa4coa  (cytosol)

5. FACOAL150(ISO), EC 6.2.1.2, 6.2.1.3
   ATP + CoA + fa3 → PPi + AMP + fa3coa  (cytosol)

6. FACOAL160(ISO), EC 6.2.1.2, 6.2.1.3
   ATP + CoA + fa6 → PPi + AMP + fa6coa  (cytosol)

7. FACOAL170(anteiso), EC 6.2.1.2, 6.2.1.3
   ATP + CoA + fa12 → PPi + AMP + fa12coa  (cytosol)

8. FACOAL170(ISO), EC 6.2.1.2, 6.2.1.3
   ATP + CoA + fa11 → PPi + AMP + fa11coa  (cytosol)

9. acyl-coenzyme A ligase, EC 6.2.1.2, 6.2.1.3
   ATP + CoA + Myristic acid → PPi + H+ + AMP + Myristoyl-CoA  (cytosol)

10. fatty-acid-CoA ligase (decanoate transport via vectoral Co-A coupling), EC 6.2.1.2, 6.2.1.3
   ATP [cytosol] + CoA [cytosol] + H+ [extracellular space] + Decanoate [extracellular space] → PPi [cytosol] + 2 H+ [cytosol] + AMP [cytosol] + Decanoyl-CoA [cytosol]

11. fatty-acid-CoA ligase (dodecanoate transport via vectoral Co-A coupling), EC 6.2.1.2, 6.2.1.3
   ATP [cytosol] + CoA [cytosol] + H+ [extracellular space] + ddca [extracellular space] → PPi [cytosol] + 2 H+ [cytosol] + AMP [cytosol] + Lauroyl-CoA [cytosol]

12. fatty-acid-CoA ligase (tetradecanoate transport via vectoral Co-A coupling), EC 6.2.1.2, 6.2.1.3
   ATP [cytosol] + CoA [cytosol] + H+ [extracellular space] + Myristic acid [extracellular space] → PPi [cytosol] + 2 H+ [cytosol] + AMP [cytosol] + Myristoyl-CoA [cytosol]

13. fatty-acid-CoA ligase (tetradecenoate transport via vectoral Co-A coupling), EC 6.2.1.2, 6.2.1.3
   ATP [cytosol] + CoA [cytosol] + H+ [extracellular space] + tetradecenoate [extracellular space] → PPi [cytosol] + H+ [cytosol] + AMP [cytosol] + Tetradecenoyl-CoA [cytosol]

14. fatty-acid-CoA ligase (hexadecanoate transport via vectoral Co-A coupling), EC 6.2.1.2, 6.2.1.3
   ATP [cytosol] + CoA [cytosol] + H+ [extracellular space] + Palmitate [extracellular space] → PPi [cytosol] + 2 H+ [cytosol] + AMP [cytosol] + Palmitoyl-CoA [cytosol]

15. fatty-acid-CoA ligase (hexadecenoate transport via vectoral Co-A coupling), EC 6.2.1.2, 6.2.1.3
   ATP [cytosol] + CoA [cytosol] + H+ [extracellular space] + hexadecenoate [extracellular space] → PPi [cytosol] + H+ [cytosol] + AMP [cytosol] + Hexadecenoyl-CoA [cytosol]

16. fatty-acid-CoA ligase (octadecanoate transport via vectoral Co-A coupling), EC 6.2.1.2, 6.2.1.3
   ATP [cytosol] + CoA [cytosol] + H+ [extracellular space] + ocdca [extracellular space] → PPi [cytosol] + 2 H+ [cytosol] + AMP [cytosol] + strcoa [cytosol]

17. fatty-acid-CoA ligase (octadecenoate transport via vectoral Co-A coupling), EC 6.2.1.2, 6.2.1.3
   ATP [cytosol] + CoA [cytosol] + H+ [extracellular space] + octadecenoate [extracellular space] → PPi [cytosol] + H+ [cytosol] + AMP [cytosol] + Octadecenoyl-CoA [cytosol]

18. fatty-acid-CoA ligase (hexanoate transport via vectoral Co-A coupling), EC 6.2.1.2, 6.2.1.3
   ATP [cytosol] + CoA [cytosol] + H+ [extracellular space] + Hexanoate [extracellular space] → PPi [cytosol] + 2 H+ [cytosol] + AMP [cytosol] + Hexanoyl-CoA [cytosol]

19. fatty-acid-CoA ligase (octanoate transport via vectoral Co-A coupling), EC 6.2.1.2, 6.2.1.3
   ATP [cytosol] + CoA [cytosol] + H+ [extracellular space] + octanoate [extracellular space] → PPi [cytosol] + 2 H+ [cytosol] + AMP [cytosol] + Octanoyl-CoA [cytosol]

20. octanoyl-CoA ligase, EC 6.2.1.2, 6.2.1.3
   ATP + CoA + octanoate → PPi + H+ + AMP + Octanoyl-CoA  (cytosol)
   MetaNetX MNXR99205

21. fatty-acid--CoA ligase (octadecynoate), EC 6.2.1.2, 6.2.1.3
   ATP + CoA + octadecynoate → PPi + AMP + Octadecynoyl-CoA  (cytosol)

22. acyl-coenzyme A ligase, EC 6.2.1.2, 6.2.1.3
   ATP + CoA + ocdca → PPi + H+ + AMP + strcoa  (cytosol)
   MetaNetX MNXR99164

23. acyl-coenzyme A ligase, EC 6.2.1.2, 6.2.1.3
   ATP + CoA + ddca → PPi + H+ + AMP + Lauroyl-CoA  (cytosol)
   MetaNetX MNXR120051

24. fatty-acid--CoA ligase (decanoate), peroxisomal, EC 6.2.1.2, 6.2.1.3
   ATP + CoA + Decanoate → PPi + H+ + AMP + Decanoyl-CoA  (cytosol)
   MetaNetX MNXR118203

25. fatty-acid--CoA ligase (Iso-C16:1), EC 6.2.1.2, 6.2.1.3
   ATP + CoA + Fatty acid (Iso-C16:1) ⇌ PPi + H+ + AMP + Iso-C16:1 CoA  (cytosol)

26. fatty-acid--CoA ligase (anteiso-C17:1), EC 6.2.1.2, 6.2.1.3
   ATP + CoA + Fatty acid (Anteiso-C17:1) ⇌ PPi + H+ + AMP + Anteiso-C17:1 CoA  (cytosol)

27. fatty-acid--CoA ligase (Iso-C17:1), EC 6.2.1.2, 6.2.1.3
   ATP + CoA + Fatty acid (Iso-C17:1) ⇌ PPi + H+ + AMP + Iso-C17:1 CoA  (cytosol)

28. fatty-acid--CoA ligase (Iso-C14:0), EC 6.2.1.2, 6.2.1.3
   ATP + CoA + fa1 → PPi + AMP + Iso-C14:0 CoA  (cytosol)

29. fatty-acid--CoA ligase (anteiso-C15:0), EC 6.2.1.2, 6.2.1.3
   ATP + CoA + fa4 → PPi + AMP + Anteiso-C15:0 CoA  (cytosol)

30. fatty-acid--CoA ligase (Iso-C15:0), EC 6.2.1.2, 6.2.1.3
   ATP + CoA + fa3 → PPi + AMP + Iso-C15:0 CoA  (cytosol)

31. fatty-acid--CoA ligase (Iso-C16:0), EC 6.2.1.2, 6.2.1.3
   ATP + CoA + fa6 → PPi + AMP + Iso-C16:0 CoA  (cytosol)

32. fatty-acid--CoA ligase (Iso-C17:0), EC 6.2.1.2, 6.2.1.3
   ATP + CoA + fa11 → PPi + AMP + Iso-C17:0 CoA  (cytosol)

33. acyl coa transferase (c18:1(c9)), EC 6.2.1.2, 6.2.1.3
   ATP + CoA + Oleate → PPi + H+ + AMP + cis-octadec-9-enoyl-coa  (cytosol)
   MetaNetX MNXR122919

Subsystem: fatty acid salvage